L-threonine degradation I in Bifidobacterium animalis
Subsystem of YL2 (AGStecher/OMM12-Resource), a genome-scale metabolic model of Bifidobacterium animalis. It holds 4 reactions and 3 genes.

- L-Serine → Pyruvate + NH3 in the cytosol. L-serine ammonia-lyase (EC 4.3.1.17, 4.2.1.13), encoded by QQQ90941_1.
- Phosphate + Propionyl-CoA ⇌ CoA + Propionyl phosphate in the cytosol. propanoyl-CoA:phosphate propanoyltransferase (EC 2.3.1.222), encoded by QQQ90062_1.
- L-Threonine → NH3 + 2-Oxobutyrate in the cytosol. L-threonine ammonia-lyase (2-oxobutanoate-forming) (EC 4.3.1.19, 4.2.1.16), encoded by QQQ90941_1.
- H+ + ATP + Isobutyrate ⇌ ADP + 2-Methylpropionyl phosphate in the cytosol. ATP:branched-chain-fatty-acid 1-phosphotransferase (EC 2.7.2.7, 2.7.2.1, 2.7.2.15, 2.7.2.14), encoded by QQQ90061_1.

Genes: QQQ90941_1, QQQ90062_1, QQQ90061_1